One subsystem of BA (cumbof/muODE), a genome-scale metabolic model of an organism or community that the file does not name: 7 reactions and 4 genes.

1. ATP:L-aspartate 4-phosphotransferase, EC 2.7.2.4
   ATP + L-Aspartate <=> ADP + 4-Phospho-L-aspartate  (cytosol)

2. L-Aspartate-4-semialdehyde:NADP+ oxidoreductase (phosphorylating), EC 1.2.1.11
   Phosphate + NADP + L-Aspartate4-semialdehyde <=> H+ + NADPH + 4-Phospho-L-aspartate  (cytosol)
   Genes: AP009256_1_150

3. L-Homoserine:NAD+ oxidoreductase, EC 1.1.1.3
   H+ + NADH + L-Aspartate4-semialdehyde => NAD + L-Homoserine  (cytosol)
   Genes: AP009256_1_1471

4. ATP:L-homoserine O-phosphotransferase, EC 2.7.1.39
   ATP + L-Homoserine => H+ + ADP + O-Phospho-L-homoserine  (cytosol)
   Genes: AP009256_1_1470

5. O-phospho-L-homoserine phosphate-lyase (adding water;L-threonine-forming), EC 4.2.3.1
   H2O + O-Phospho-L-homoserine <=> Phosphate + L-Threonine  (cytosol)
   Genes: AP009256_1_940

6. L-Homoserine:NADP+ oxidoreductase, EC 1.1.1.3
   H+ + NADPH + L-Aspartate4-semialdehyde => NADP + L-Homoserine  (cytosol)
   Genes: AP009256_1_1471

7. O-Phospho-4-hydroxy-L-threonine phospho-lyase (adding water), EC 4.2.3.1
   H2O + 4-(Phosphonooxy)-threonine <=> Phosphate + 4-Hydroxy-L-threonine  (cytosol)
   Genes: AP009256_1_940

Genes: AP009256_1_940, AP009256_1_1470, AP009256_1_1471, AP009256_1_150

Subsystem: THRBIOSYN-GS